One subsystem of ML_bin_33_pep (JianfengLiu1/Biohydrogen_GEMs_iMeta), a genome-scale metabolic model of an organism or community that the file does not name: 12 reactions and 7 genes.
The model file names no subsystems; reactions are grouped by the subsystem or pathway that their identifiers have in BiGG, VMH, KEGG or MetaCyc, so a group may be only a fragment of its pathway.

- 4-(cytidine 5'-diphospho)-2-C-methyl-D-erythritol + ATP → 2-phospho-4-(cytidine 5'-diphospho)-2-C-methyl-D-erythritol + ADP + H+ in the cytosol. 4-(cytidine 5'-diphospho)-2-C-methyl-D-erythritol kinase, no gene assigned.
- ATP + GTP → AMP + Guanosine 3'-diphosphate 5'-triphosphate + H+ in the cytosol. ATP:GTP 3'-diphosphotransferase (EC 2.7.6.5), encoded by ML_bin_33_GM000607.
- Nicotinate D-ribonucleoside + Phosphate ⇌ Nicotinate + Alpha-D-Ribose 1-phosphate + H+ in the cytosol. Nucleotide phosphatase, no gene assigned.
- 4-(1-D-Ribitylamino)-5-aminouracil + 3,4-dihydroxy-2-butanone 4-phosphate → 6,7-Dimethyl-8-(1-D-ribityl)lumazine + 2 H2O + Phosphate in the cytosol. Riboflavin synthase, encoded by ML_bin_33_GM000981.
- Fe2+ + Staphyloferrin A ⇌ Iron bound extracellular staphyloferrin A in the extracellular space. Staphyloferrin A Mediated Iron Acquisition, encoded by ML_bin_33_GM001127.
- Fe2+ + Staphyloferrin B ⇌ Iron bound extracellular staphyloferrin B in the extracellular space. Staphyloferrin B Mediated Iron Acquisition, encoded by ML_bin_33_GM001127.
- Hydrogen peroxide + Reduced thioredoxin → 2 H2O + Oxidized thioredoxin in the cytosol. Hydrogen peroxide reductase (thioredoxin) (EC 1.11.1.15, 1.11.1.16), encoded by ML_bin_33_GM001974.
- GcvH N6-(lipoyl)lysine + Glycine + H+ → CO2 + S-Aminomethyldihydrolipoylprotein (gcvH) in the cytosol. Glycine-cleavage complex, encoded by ML_bin_33_GM001154.
- S-Aminomethyldihydrolipoylprotein (gcvH) + 5,6,7,8-Tetrahydrofolate → Dihydrolipolprotein (gcvH) + 5,10-Methylenetetrahydrofolate + Ammonium in the cytosol. Glycine cleavage complex, encoded by ML_bin_33_GM001154 and ML_bin_33_GM001456.
- Dihydrolipolprotein (gcvH) + NAD+ ⇌ GcvH N6-(lipoyl)lysine + H+ + NADH in the cytosol. Glycine-cleavage complex, encoded by ML_bin_33_GM001154.
- N-Lipoyl gcvh-L protein + NAD+ → N-Lipoyl ADP-ribose gcvh-L protein + Nicotinamide in the cytosol. GcvH-L complex ADP ribosylation, no gene assigned.
- N-Lipoyl ADP-ribose gcvh-L protein + H2O → ADPribose + N-Lipoyl gcvh-L protein + H+ in the cytosol. GcvH-L complex reverse ADP ribosylation, encoded by ML_bin_33_GM000623.

Subsystem: Cofactor and Prosthetic Group Metabolism